Path2Models BMID000000140409: Ethylbenzene degradation
Organism: Shewanella oneidensis (strain MR-1)
1 reaction and 2 genes.
The model assigns no subsystems; reactions are grouped by the KEGG pathway of their KEGG reaction, so a group may be only a fragment of its pathway. Arrows are two-way because the pipeline did not curate directions.

1. R05506, EC 2.3.1.-, 2.3.1.16
   CoA + 3-oxo-3-phenylpropionyl-CoA <-> acetyl-CoA(4-) + benzoyl-CoA  (intracellular)
   Genes: SO_0020 or SO_3089